Lipopolysaccharide biosynthesis in Clostridioides difficile M68
Subsystem of 699037.5 (emmamglass/PATHGENN), a genome-scale metabolic model of Clostridioides difficile M68. It holds 4 reactions and 4 genes.
The model file names no subsystems; reactions are grouped by the subsystem or pathway that their identifiers have in BiGG, VMH, KEGG or MetaCyc, so a group may be only a fragment of its pathway.
Gene identifiers with a prefix, such as bacc:BRDCF_p905, appear to be sequence matches in KEGG and can belong to other species.

1. Udp-2,3-Bis(3-Hydroxytetradecanoyl)Glucosamine:2,3-Bis-(3-Hydroxytetradecanoyl)-Alpha-D-Glucosaminyl-1-Phosphate 2,3-Bis(3-Hydroxytetradecanoyl)-Glucosaminyltransferase (rxn03159_c), EC 2.4.1.182
   UDP-2,3-bis(3-hydroxytetradecanoyl)glucosamine + Lipid X ⇌ Lipid A disaccharide + UDP  (cytosol)
   Genes: bacc:BRDCF_p905

2. 3-Deoxy-Manno-Octulosonate-8-Phosphatase (rxn32076_c), EC 3.1.3.45
   3-Deoxy-D-manno-octulosonate8-phosphate + H2O → Phosphate + KDO  (cytosol)
   Genes: era:ERE_05920

3. CTP:3-deoxy-D-manno-octulosonate cytidylyltransferase (rxn02405_c), EC 2.7.7.38
   KDO + CTP → CMP-KDO + PPi + H+  (cytosol)
   Genes: cmed:FE773_05215

4. Endotoxin Synthesis (myristoyl transferase) (rxn06848_c), EC 2.3.1.-
   kdo2-lipid a + ACP ⇌ Lauroyl-KDO2-lipid IV(A) + Myristoyl-ACP  (cytosol)
   Genes: btrh:F543_17070